One subsystem of NT5068 (franciscozorrilla/melanie_screen_GEMs), a genome-scale metabolic model of an organism or community that the file does not name: 4 reactions and 3 genes.
The model file names no subsystems; reactions are grouped by the subsystem or pathway that their identifiers have in BiGG, VMH, KEGG or MetaCyc, so a group may be only a fragment of its pathway.

reaction | equation | compartment | EC | gene rule | PMID
Malic enzyme (NAD) | L-Malate + NAD+ → CO2 + NADH + Pyruvate | cytosol | 1.1.1.39 | NZ_CP019962_1_3052 | -
Malic enzyme (NADP) | L-Malate + NADP+ → CO2 + NADPH + Pyruvate | cytosol | 1.1.1.40 | NZ_CP019962_1_3052 | -
Inorganic diphosphatase | H2O + Diphosphate → H+ + 2 Phosphate | cytosol | 3.6.1.1 | NZ_CP019962_1_1643 or NZ_CP019962_1_414 | -
Inorganic triphosphatase | H2O + Inorganic triphosphate → H+ + Phosphate + Diphosphate | cytosol | 3.6.1.25 | NZ_CP019962_1_414 | -

Genes: NZ_CP019962_1_3052, NZ_CP019962_1_1643, NZ_CP019962_1_414

Subsystem: Anaplerotic Reactions